De Novo Triacylglycerol Biosynthesis TG(8:0/i-12:0/i-24:0) (SMP0037545, PW038448)

Organism: Homo sapiens
Category: Metabolic

Description:
A triglyceride (TG, triacylglycerol, TAG, or triacylglyceride) is an ester derived from glycerol and three fatty acids. Triglycerides are the main constituents of body fat in humans and other animals, as well as vegetable fat. They are also present in the blood to enable the bidirectional transference of adipose fat and blood glucose from the liver, and are a major component of human skin oils. (Wikipedia) De novo biosynthesis of triglycerides is also known as the phosphatidic acid pathway, and it is mainly associated with the liver and adipose tissue. All membrane-localized enzymes are coloured dark green in the image. First, dihydroxyacetone phosphate (or glycerone phosphate) from glycolysis is used by the cytosolic enzyme glycerol-3-phosphate dehydrogenase [NAD(+)] to synthesize sn-glycerol 3-phosphate. Second, the mitochondrial outer membrane enzyme glycerol-3-phosphate acyltransferase esterifies an acyl-group to the sn-1 position of sn-glycerol 3-phosphate to form 1-acyl-sn-glycerol 3-phosphate (lysophosphatidic acid or LPA). The next three steps are localized to the endoplasmic reticulum membrane. The enzyme 1-acyl-sn-glycerol-3-phosphate acyltransferase converts LPA into phosphatidic acid (1,2-diacyl-sn-glycerol 3-phosphate) by esterifying an acyl-group to the sn-2 position of the glycerol backbone. Next, magnesium-dependent phosphatidate phosphatase catalyzes the conversion of phosphatidic acid into diacylglycerol. Last, the enzyme diacylglycerol O-acyltransferase synthesizes triacylglycerol from diacylglycerol and a fatty acyl-CoA.

Steps:
1. NADH + Dihydroxyacetone phosphate + Hydrogen Ion => NAD + Glycerol 3-phosphate; catalysed by Glycerol-3-phosphate dehydrogenase [NAD(+)], cytoplasmic (GPD1)
2. Octanoyl-CoA + Glycerol 3-phosphate => Coenzyme A + LPA(8:0/0:0); catalysed by Glycerol-3-phosphate acyltransferase 1, mitochondrial (GPAM)
3. LPA(8:0/0:0) + Isododecanoyl-CoA => Coenzyme A + PA(8:0/i-12:0); catalysed by 1-acyl-sn-glycerol-3-phosphate acyltransferase alpha (AGPAT1)
4. Water + PA(8:0/i-12:0) => DG(8:0/i-12:0/0:0) + Phosphate; catalysed by Phosphatidate phosphatase LPIN1 (LPIN1)
5. Isotetracosanoyl-CoA + DG(8:0/i-12:0/0:0) => Coenzyme A + TG(8:0/i-12:0/i-24:0); catalysed by Diacylglycerol O-acyltransferase 1 (DGAT1)

Linked pathways:
Glycolysis via Dihydroxyacetone phosphate

Proteins:
Glycerol-3-phosphate acyltransferase 1, mitochondrial (GPAM, Q9HCL2); Glycerol-3-phosphate dehydrogenase [NAD(+)], cytoplasmic (GPD1, P21695); 1-acyl-sn-glycerol-3-phosphate acyltransferase alpha (AGPAT1, Q99943); Diacylglycerol O-acyltransferase 1 (DGAT1, O75907); Phosphatidate phosphatase LPIN1 (LPIN1, Q14693)

Metabolites:
Coenzyme A; DG(8:0/i-12:0/0:0); Dihydroxyacetone phosphate; Glycerol 3-phosphate; Hydrogen Ion; Isododecanoyl-CoA; Isotetracosanoyl-CoA; LPA(8:0/0:0); NAD; NADH; Octanoyl-CoA; PA(8:0/i-12:0); Phosphate; TG(8:0/i-12:0/i-24:0); Water

References:
PMID 18238778, PMID 21873652, PMID 16214399, PMID 8944226, PMID 24549054, PMID 7772607, PMID 14702039, PMID 17974005